Terpenoid backbone biosynthesis in Lactiplantibacillus plantarum
Subsystem of Lactobacillus plantarum strain RI-048 (Tjmoutinho/Lactobacillus), a genome-scale metabolic model of Lactiplantibacillus plantarum. It holds 9 reactions and 11 genes.
The model file names no subsystems; reactions are grouped by the subsystem or pathway that their identifiers have in BiGG, VMH, KEGG or MetaCyc, so a group may be only a fragment of its pathway.

reaction | equation | compartment | EC | gene rule | PMID
rxn01607_c: ATP:(R)-mevalonate 5-phosphotransferase | ATP + Mevalonic acid <=> ADP + H+ + 5-phosphomevalonate | cytosol | 2.7.1.36 | 1590_._358_._peg_._1787 or 1590_._358_._peg_._465 | -
rxn02322_c: ATP:(R)-5-phosphomevalonate phosphotransferase | ATP + H+ + 5-phosphomevalonate <=> ADP + 5-diphosphomevalonate | cytosol | 2.7.4.2 | 1590_._358_._peg_._1785 | -
rxn00829_c: ATP:(R)-5-diphosphomevalonate carboxy-lyase (adding ATP; isopentenyl-diphosphate-forming) | ATP + 5-diphosphomevalonate => ADP + Phosphate + CO2 + Isopentenyldiphosphate | cytosol | 4.1.1.33 | 1590_._358_._peg_._1786 | -
rxn01486_c: trans,trans-Farnesyl-diphosphate:isopentenyl-diphosphate farnesyltranstransferase | Isopentenyldiphosphate + Farnesyldiphosphate => PPi + H+ + Geranylgeranyl diphosphate | cytosol | 2.5.1.29 | (1590_._358_._peg_._1040 or 1590_._358_._peg_._1099) or 1590_._358_._peg_._1098 | -
rxn00830_c: Isopentenyl-diphosphate delta3-delta2-isomerase | Isopentenyldiphosphate <=> DMAPP | cytosol | 5.3.3.2 | 1590_._358_._peg_._1784 | -
rxn01213_c: Dimethylallyl-diphosphate:isopentenyl-diphosphate | Isopentenyldiphosphate + DMAPP => PPi + H+ + Geranyldiphosphate | cytosol | 2.5.1.1 | 1590_._358_._peg_._2441 | -
rxn01466_c: Geranyl-diphosphate:isopentenyl-diphosphate geranyltrans-transferase | Isopentenyldiphosphate + Geranyldiphosphate => PPi + H+ + Farnesyldiphosphate | cytosol | 2.5.1.10 | 1590_._358_._peg_._2441 or 1590_._358_._peg_._2441 | -
rxn09345_c: Undecaprenyl diphosphate synthase | 8 Isopentenyldiphosphate + Farnesyldiphosphate <=> 8 PPi + 8 H+ + Bactoprenyl diphosphate | cytosol | 2.5.1.31 | 1590_._358_._peg_._805 | -
rxn01500_c: (R)-Mevalonate:NAD+ oxidoreductase (CoA-acetylating) | 2 NAD + CoA + Mevalonic acid <=> 2 NADH + 2 H+ + HMG-CoA | cytosol | 1.1.1.88 | 1590_._358_._peg_._30 | -